One subsystem of AGORA2 Bacillus cereus VD146, a genome-scale metabolic model of Bacillus cereus VD146, version 2.01: 6 reactions and 5 genes.

- Cyanate + H2O => Carbamate in the cytosol. carbamate hydro-lyase (EC 4.2.1.104), encoded by IK1_RS24600 or WP_001081567.1.
- Carbamate + 2 H+ <=> CO2 + Ammonium in the cytosol. carbamate hydro-lyase (EC 4.2.1.104), encoded by IK1_RS24600 or WP_001081567.1.
- Cyanate + H+ + Bicarbonate <=> Carbamate + CO2 in the cytosol. Cyanate C-N-lyase, encoded by WP_001081567.1 or IK1_RS24600.
- H2O + NAD+ + Ammonium <=> 2 H+ + Hydroxylamine + NADH in the cytosol. NADH:hydroxylamine oxidoreductase, encoded by WP_002137545.1 or IK1_RS16235.
- NADH + 2 Nitric oxide + 2 O2 => H+ + NAD+ + 2 Nitrate in the cytosol. nitric oxide dioxygenase (EC 1.14.12.17), encoded by 1053236.3.2111_88.peg.
- NADPH + 2 Nitric oxide + 2 O2 => H+ + NADP+ + 2 Nitrate in the cytosol. nitric oxide dioxygenase (EC 1.14.12.17), encoded by 1053236.3.2111_88.peg.

Genes: IK1_RS24600, WP_001081567.1, WP_002137545.1, IK1_RS16235, 1053236.3.2111_88.peg

Subsystem: Nitrogen metabolism